# Metabolic pathways - Rhizobium tropici (part 10 of 10)
KEGG pathway rtr01100
Organism: Rhizobium tropici (Prokaryotes > Bacteria > Alphaproteobacteria > Rhizobium)
Derived from the reference map by orthology, which does not show that the pathway is active here.

Further reactions
3-Oxoacyl-[acyl-carrier protein] <=> (3R)-3-Hydroxyacyl-[acyl-carrier protein]. (3R)-3-Hydroxyacyl-[acyl-carrier protein] + NADP+ <=> 3-Oxoacyl-[acyl-carrier protein] + NADPH + H+ (R02767, EC 1.1.1.100). Catalysed by 3-oxoacyl-[acyl-carrier protein] reductase: RTCIAT899_CH05545, fabG, RTCIAT899_CH06770, RTCIAT899_CH11170, RTCIAT899_CH14310, RTCIAT899_CH16670, RTCIAT899_CH18595, RTCIAT899_PA00060, RTCIAT899_PA00300, RTCIAT899_PC04140, RTCIAT899_PC06205, RTCIAT899_PC08800, RTCIAT899_PC08805.
(3R)-3-Hydroxyacyl-[acyl-carrier protein] <=> trans-2,3-Dehydroacyl-[acyl-carrier protein]. (3R)-3-Hydroxyacyl-[acyl-carrier protein] <=> trans-2,3-Dehydroacyl-[acyl-carrier protein] + H2O (R10208, EC 4.2.1.59). Catalysed by 3-hydroxyacyl-[acyl-carrier protein] dehydratase / trans-2-decenoyl-[acyl-carrier protein] isomerase: fabA; 3-hydroxyacyl-[acyl-carrier-protein] dehydratase: fabZ, RTCIAT899_CH10540.
UDP-N-acetylmuramoyl-L-alanine <=> UDP-N-acetylmuramoyl-L-alanyl-D-glutamate. ATP + UDP-N-acetylmuramoyl-L-alanine + D-Glutamate <=> ADP + Orthophosphate + UDP-N-acetylmuramoyl-L-alanyl-D-glutamate (R02783, EC 6.3.2.9). Catalysed by UDP-N-acetylmuramoylalanine--D-glutamate ligase: murD (RTCIAT899_CH11370).
UDP-N-acetylmuramoyl-L-alanyl-gamma-D-glutamyl-L-lysine <=> UDPMurNAc(oyl-L-Ala-D-gamma-Glu-L-Lys-D-Ala-D-Ala). ATP + UDP-N-acetylmuramoyl-L-alanyl-gamma-D-glutamyl-L-lysine + D-Alanyl-D-alanine <=> ADP + Orthophosphate + UDPMurNAc(oyl-L-Ala-D-gamma-Glu-L-Lys-D-Ala-D-Ala) (R04573, EC 6.3.2.10). Catalysed by UDP-N-acetylmuramoyl-tripeptide--D-alanyl-D-alanine ligase: RTCIAT899_CH11380.
UDPMurNAc(oyl-L-Ala-D-gamma-Glu-L-Lys-D-Ala-D-Ala) <=> MurAc(oyl-L-Ala-D-gamma-Glu-L-Lys-D-Ala-D-Ala)-diphospho-undecaprenol. UDPMurNAc(oyl-L-Ala-D-gamma-Glu-L-Lys-D-Ala-D-Ala) + di-trans,poly-cis-Undecaprenyl phosphate <=> UMP + MurAc(oyl-L-Ala-D-gamma-Glu-L-Lys-D-Ala-D-Ala)-diphospho-undecaprenol (R05629, EC 2.7.8.13). Catalysed by phospho-N-acetylmuramoyl-pentapeptide-transferase: mraY.
MurAc(oyl-L-Ala-D-gamma-Glu-L-Lys-D-Ala-D-Ala)-diphospho-undecaprenol <=> Undecaprenyl-diphospho-N-acetylmuramoyl-(N-acetylglucosamine)-L-alanyl-gamma-D-glutamyl-L-lysyl-D-alanyl-D-alanine. MurAc(oyl-L-Ala-D-gamma-Glu-L-Lys-D-Ala-D-Ala)-diphospho-undecaprenol + UDP-N-acetyl-alpha-D-glucosamine <=> Undecaprenyl-diphospho-N-acetylmuramoyl-(N-acetylglucosamine)-L-alanyl-gamma-D-glutamyl-L-lysyl-D-alanyl-D-alanine + UDP (R05662, EC 2.4.1.227). Catalysed by UDP-N-acetylglucosamine--N-acetylmuramyl-(pentapeptide) pyrophosphoryl-undecaprenol N-acetylglucosamine transferase: murG.
XTP <=> Xanthosine 5'-phosphate. XTP + H2O <=> Xanthosine 5'-phosphate + Diphosphate (R02720, EC 3.6.1.66). Catalysed by XTP/dITP diphosphohydrolase: RTCIAT899_CH02235.
5-Hydroxyindoleacetaldehyde <=> Serotonin. Serotonin + H2O + Oxygen <=> 5-Hydroxyindoleacetaldehyde + Ammonia + Hydrogen peroxide (R02908, EC 1.4.3.4). Catalysed by monoamine oxidase: RTCIAT899_CH15020, iaaM.
Pantetheine <=> Pantetheine 4'-phosphate. ATP + Pantetheine <=> ADP + Pantetheine 4'-phosphate (R02971, EC 2.7.1.33). Catalysed by type I pantothenate kinase: coaA.
UDP-N-acetylmuramoyl-L-alanine <=> UDP-N-acetylmuramate. ATP + UDP-N-acetylmuramate + L-Alanine <=> ADP + Orthophosphate + UDP-N-acetylmuramoyl-L-alanine (R03193, EC 6.3.2.8). Catalysed by UDP-N-acetylmuramate--alanine ligase: murC (RTCIAT899_CH11355).
4-Trimethylammoniobutanal <=> 4-Trimethylammoniobutanoate. 4-Trimethylammoniobutanal + NAD+ + H2O <=> 4-Trimethylammoniobutanoate + NADH + H+ (R03283, EC 1.2.1.3). Catalysed by aldehyde dehydrogenase (NAD+): RTCIAT899_PC00075, RTCIAT899_PC01250, RTCIAT899_PC06200, RTCIAT899_PC08335.
3-Hydroxyphenylacetate <=> 3,4-Dihydroxyphenylacetate. 3-Hydroxyphenylacetate + Oxygen + NADH + H+ <=> 3,4-Dihydroxyphenylacetate + NAD+ + H2O (R03299, EC 1.14.14.9). Catalysed by 4-hydroxyphenylacetate 3-monooxygenase: RTCIAT899_PC03915.
2-Carboxy-2,5-dihydro-5-oxofuran-2-acetate <=> 3-Carboxy-cis,cis-muconate (R03307, EC 5.5.1.2). Catalysed by 3-carboxy-cis,cis-muconate cycloisomerase: pcaB (RTCIAT899_PC07365).
3-Carboxy-cis,cis-muconate <=> 3,4-Dihydroxybenzoate. 3,4-Dihydroxybenzoate + Oxygen <=> 3-Carboxy-cis,cis-muconate (R01631, EC 1.13.11.3). Catalysed by protocatechuate 3,4-dioxygenase, alpha subunit: pcaG (RTCIAT899_PC07370); protocatechuate 3,4-dioxygenase, beta subunit: pcaH (RTCIAT899_PC07375).
L-Hydroxylysine <=> 5-Phosphooxy-L-lysine. GTP + L-Hydroxylysine <=> GDP + 5-Phosphooxy-L-lysine (R03378, EC 2.7.1.81). Catalysed by hydroxylysine kinase: RTCIAT899_PC06515.
2-Carboxy-2,5-dihydro-5-oxofuran-2-acetate <=> 2-Oxo-2,3-dihydrofuran-5-acetate. 2-Carboxy-2,5-dihydro-5-oxofuran-2-acetate <=> 2-Oxo-2,3-dihydrofuran-5-acetate + CO2 (R03470, EC 4.1.1.44). Catalysed by 4-carboxymuconolactone decarboxylase: RTCIAT899_PA00640, RTCIAT899_PA00790, RTCIAT899_PB01865, pcaC (RTCIAT899_PC07380).
2',3'-Cyclic AMP <=> 3'-AMP. 2',3'-Cyclic AMP + H2O <=> 3'-AMP (R03537, EC 3.1.4.16). Catalysed by 2',3'-cyclic-nucleotide 2'-phosphodiesterase / 3'-nucleotidase: RTCIAT899_CH07725; 2',3'-cyclic-nucleotide 2'-phosphodiesterase: RTCIAT899_CH14720.
3'-AMP <=> Adenosine. 3'-AMP + H2O <=> Adenosine + Orthophosphate (R01562, EC 3.1.3.6). Catalysed by 2',3'-cyclic-nucleotide 2'-phosphodiesterase / 3'-nucleotidase: RTCIAT899_CH07725; 5'/3'-nucleotidase: surE.
2',3'-Cyclic UMP <=> 3'-UMP. 2',3'-Cyclic UMP + H2O <=> 3'-UMP (R03538, EC 3.1.4.16). Catalysed by 2',3'-cyclic-nucleotide 2'-phosphodiesterase / 3'-nucleotidase: RTCIAT899_CH07725; 2',3'-cyclic-nucleotide 2'-phosphodiesterase: RTCIAT899_CH14720.
3'-UMP <=> Uridine. 3'-UMP + H2O <=> Uridine + Orthophosphate (R01877, EC 3.1.3.6). Catalysed by 2',3'-cyclic-nucleotide 2'-phosphodiesterase / 3'-nucleotidase: RTCIAT899_CH07725; 5'/3'-nucleotidase: surE.
Carbamate <=> Carbamoyl phosphate. ATP + Carbamate <=> ADP + Carbamoyl phosphate (R01395, EC 6.3.5.5). Catalysed by carbamoyl-phosphate synthase large subunit: carB; carbamoyl-phosphate synthase small subunit: carA.
L-Selenocysteine <=> L-Alanine + Hydrogen selenide. L-Selenocysteine + Reduced acceptor <=> Hydrogen selenide + L-Alanine + Acceptor (R03599, EC 4.4.1.16). Catalysed by cysteine desulfurase / selenocysteine lyase: RTCIAT899_CH09620.
2-Dehydro-3-deoxy-L-fuconate <=> L-Fuconate. L-Fuconate <=> 2-Dehydro-3-deoxy-L-fuconate + H2O (R03688, EC 4.2.1.68). Catalysed by L-fuconate dehydratase: RTCIAT899_CH14360.
Aminoacetone <=> Methylglyoxal. Aminoacetone + H2O + Oxygen <=> Methylglyoxal + Ammonia + Hydrogen peroxide (R02529, EC 1.4.3.4). Catalysed by monoamine oxidase: RTCIAT899_CH15020, iaaM.
Phylloquinone <=> Phylloquinol. Phylloquinone + NADH + H+ <=> Phylloquinol + NAD+ (R03816, EC 1.6.5.2). Catalysed by NAD(P)H dehydrogenase (quinone): RTCIAT899_CH16040, RTCIAT899_PC06280; NAD(P)H dehydrogenase (quinone): wrbA, RTCIAT899_CH09160; NAD(P)H dehydrogenase (quinone): RTCIAT899_CH10955, RTCIAT899_PC01435, RTCIAT899_PC08550.
Glutaminyl-tRNA <=> L-Glutamyl-tRNA(Gln). Glutaminyl-tRNA + L-Glutamate + Orthophosphate + ADP <=> L-Glutamyl-tRNA(Gln) + L-Glutamine + ATP + H2O (R03905, EC 6.3.5.7). Catalysed by aspartyl-tRNA(Asn)/glutamyl-tRNA(Gln) amidotransferase subunit A: RTCIAT899_CH01405, gatA (RTCIAT899_CH07165), RTCIAT899_PC00230, RTCIAT899_PC08765; aspartyl-tRNA(Asn)/glutamyl-tRNA(Gln) amidotransferase subunit B: RTCIAT899_CH07185; aspartyl-tRNA(Asn)/glutamyl-tRNA(Gln) amidotransferase subunit C: gatC (RTCIAT899_CH07160).
2',3'-Cyclic CMP <=> 3'-CMP. 2',3'-Cyclic CMP + H2O <=> 3'-CMP (R03929, EC 3.1.4.16). Catalysed by 2',3'-cyclic-nucleotide 2'-phosphodiesterase / 3'-nucleotidase: RTCIAT899_CH07725; 2',3'-cyclic-nucleotide 2'-phosphodiesterase: RTCIAT899_CH14720.
3'-CMP <=> Cytidine. 3'-CMP + H2O <=> Cytidine + Orthophosphate (R02370, EC 3.1.3.6). Catalysed by 2',3'-cyclic-nucleotide 2'-phosphodiesterase / 3'-nucleotidase: RTCIAT899_CH07725; 5'/3'-nucleotidase: surE.
3-Hydroxyisovaleryl-CoA <=> 3-Methylcrotonyl-CoA. 3-Hydroxyisovaleryl-CoA <=> 3-Methylcrotonyl-CoA + H2O (R04137, EC 4.2.1.17). Catalysed by enoyl-CoA hydratase: RTCIAT899_CH02205; 3-hydroxyacyl-CoA dehydrogenase / enoyl-CoA hydratase / 3-hydroxybutyryl-CoA epimerase: RTCIAT899_CH03060.
Globoside <=> alpha-D-Galactosyl-(1->4)-beta-D-galactosyl-(1->4)-beta-D-glucosyl-(1<->1)-ceramide. alpha-D-Galactosyl-(1->4)-beta-D-galactosyl-(1->4)-beta-D-glucosyl-(1<->1)-ceramide + N-Acetyl-D-galactosamine <=> Globoside + H2O (R04184, EC 3.2.1.52). Catalysed by hexosaminidase: RTCIAT899_CH01535, RTCIAT899_PC04180.
alpha-D-Galactosyl-(1->4)-beta-D-galactosyl-(1->4)-beta-D-glucosyl-(1<->1)-ceramide <=> Lactosylceramide. alpha-D-Galactosyl-(1->4)-beta-D-galactosyl-(1->4)-beta-D-glucosyl-(1<->1)-ceramide + H2O <=> D-Galactose + Lactosylceramide (R03618, EC 3.2.1.22). Catalysed by alpha-galactosidase: RTCIAT899_PC07200, RTCIAT899_PC07225.
(2S,3S)-3-Hydroxy-2-methylbutanoyl-CoA <=> 2-Methylacetoacetyl-CoA. (2S,3S)-3-Hydroxy-2-methylbutanoyl-CoA + NAD+ <=> 2-Methylacetoacetyl-CoA + NADH + H+ (R04203, EC 1.1.1.35). Catalysed by 3-hydroxyacyl-CoA dehydrogenase / enoyl-CoA hydratase / 3-hydroxybutyryl-CoA epimerase: RTCIAT899_CH03060.
(2S,3S)-3-Hydroxy-2-methylbutanoyl-CoA <=> 2-Methylbut-2-enoyl-CoA. (2S,3S)-3-Hydroxy-2-methylbutanoyl-CoA <=> 2-Methylbut-2-enoyl-CoA + H2O (R04204, EC 4.2.1.17). Catalysed by enoyl-CoA hydratase: RTCIAT899_CH02205; 3-hydroxyacyl-CoA dehydrogenase / enoyl-CoA hydratase / 3-hydroxybutyryl-CoA epimerase: RTCIAT899_CH03060.
2-Methylbut-2-enoyl-CoA <=> (S)-2-Methylbutanoyl-CoA. (S)-2-Methylbutanoyl-CoA + Acceptor <=> 2-Methylbut-2-enoyl-CoA + Reduced acceptor (R03172, EC 1.3.8.7). Catalysed by acyl-CoA dehydrogenase: RTCIAT899_CH14275, RTCIAT899_CH17835, RTCIAT899_PC04730.
4-Hydroxyphenylethanol <=> 4-Hydroxyphenylacetaldehyde. 4-Hydroxyphenylethanol + NAD+ <=> 4-Hydroxyphenylacetaldehyde + NADH + H+ (R04304, EC 1.1.1.90). Catalysed by aryl-alcohol dehydrogenase: xylB1, xylB2.
O-1-Alk-1-enyl-2-acyl-sn-glycero-3-phosphoethanolamine <=> 1-Alkenyl-2-acylglycerol. O-1-Alk-1-enyl-2-acyl-sn-glycero-3-phosphoethanolamine + H2O <=> 1-Alkenyl-2-acylglycerol + Ethanolamine phosphate (R07381, EC 3.1.4.3). Catalysed by phospholipase C: RTCIAT899_CH15445.
N-Acetyl-D-galactosaminyl-(N-acetylneuraminyl)-D-galactosyl-D-glucosylceramide <=> GM3. N-Acetyl-D-galactosaminyl-(N-acetylneuraminyl)-D-galactosyl-D-glucosylceramide + H2O <=> GM3 + N-Acetyl-D-galactosamine (R04586, EC 3.2.1.52). Catalysed by hexosaminidase: RTCIAT899_CH01535, RTCIAT899_PC04180.
Phenylpropanoate <=> cis-3-(Carboxy-ethyl)-3,5-cyclo-hexadiene-1,2-diol. Phenylpropanoate + Oxygen + NADH + H+ <=> cis-3-(Carboxy-ethyl)-3,5-cyclo-hexadiene-1,2-diol + NAD+ (R06782, EC 1.14.12.19). Catalysed by 3-phenylpropionate/trans-cinnamate dioxygenase ferredoxin reductase component: RTCIAT899_CH05730, RTCIAT899_PC05275, RTCIAT899_PC07065; 3-phenylpropionate/trans-cinnamate dioxygenase ferredoxin component: RTCIAT899_PC05280, RTCIAT899_PC07060.
5-Hydroxyindoleacetaldehyde <=> 5-Hydroxyindoleacetate. 5-Hydroxyindoleacetaldehyde + NAD+ + H2O <=> 5-Hydroxyindoleacetate + H+ + NADH (R04903, EC 1.2.1.3). Catalysed by aldehyde dehydrogenase (NAD+): RTCIAT899_PC00075, RTCIAT899_PC01250, RTCIAT899_PC06200, RTCIAT899_PC08335.
5-Hydroxykynurenamine <=> 4,6-Dihydroxyquinoline. 5-Hydroxykynurenamine + H2O + Oxygen <=> 4,6-Dihydroxyquinoline + Ammonia + Hydrogen peroxide + H2O (R04908, EC 1.4.3.4). Catalysed by monoamine oxidase: RTCIAT899_CH15020, iaaM.
5-Hydroxykynurenamine <=> 5-Hydroxykynurenine. 5-Hydroxykynurenamine + CO2 <=> 5-Hydroxykynurenine (R04909, EC 4.1.1.28). Catalysed by aromatic-L-amino-acid/L-tryptophan decarboxylase: RTCIAT899_CH00080, RTCIAT899_CH03350.
L-Selenocystathionine <=> Selenohomocysteine. L-Selenocystathionine + H2O <=> Selenohomocysteine + Ammonia + Pyruvate (R04941, EC 4.4.1.13). Catalysed by cysteine-S-conjugate beta-lyase: metC; cysteine-S-conjugate beta-lyase: RTCIAT899_PB00790.
Selenohomocysteine <=> L-Selenomethionine. Selenohomocysteine + 5-Methyltetrahydropteroyltri-L-glutamate <=> L-Selenomethionine + Tetrahydropteroyltri-L-glutamate (R09365, EC 2.1.1.13). Catalysed by 5-methyltetrahydrofolate--homocysteine methyltransferase: RTCIAT899_CH10660, RTCIAT899_CH10725, metH.
L-Selenomethionine <=> Methaneselenol. L-Selenomethionine + H2O <=> Methaneselenol + Ammonia + 2-Oxobutanoate (R04770, EC 4.4.1.11). Catalysed by methionine-gamma-lyase: RTCIAT899_PC07640.
L-Selenomethionine <=> Selenomethionyl-tRNA(Met). ATP + L-Selenomethionine + tRNA(Met) <=> AMP + Diphosphate + Selenomethionyl-tRNA(Met) (R04773, EC 6.1.1.10). Catalysed by methionyl-tRNA synthetase: metG (RTCIAT899_CH09115).
GA2 <=> Lactosylceramide. GA2 + H2O <=> Lactosylceramide + N-Acetyl-D-galactosamine (R03492, EC 3.2.1.52). Catalysed by hexosaminidase: RTCIAT899_CH01535, RTCIAT899_PC04180.
2',3'-Cyclic GMP <=> Guanosine 3'-phosphate. 2',3'-Cyclic GMP + H2O <=> Guanosine 3'-phosphate (R05135, EC 3.1.4.16). Catalysed by 2',3'-cyclic-nucleotide 2'-phosphodiesterase / 3'-nucleotidase: RTCIAT899_CH07725; 2',3'-cyclic-nucleotide 2'-phosphodiesterase: RTCIAT899_CH14720.
Guanosine 3'-phosphate <=> Guanosine. Guanosine 3'-phosphate + H2O <=> Guanosine + Orthophosphate (R02148, EC 3.1.3.6). Catalysed by 2',3'-cyclic-nucleotide 2'-phosphodiesterase / 3'-nucleotidase: RTCIAT899_CH07725; 5'/3'-nucleotidase: surE.
trans-3-Chloroacrylic acid <=> trans-3-Chloroallyl aldehyde. trans-3-Chloroallyl aldehyde + H2O <=> trans-3-Chloroacrylic acid + 2 H+ (R05237, EC 1.2.1.3). Catalysed by aldehyde dehydrogenase (NAD+): RTCIAT899_PC00075, RTCIAT899_PC01250, RTCIAT899_PC06200, RTCIAT899_PC08335.
trans-3-Chloroallyl aldehyde <=> trans-3-Chloro-2-propene-1-ol. trans-3-Chloro-2-propene-1-ol + NAD+ <=> trans-3-Chloroallyl aldehyde + NADH + H+ (R05233, EC 1.1.1.1). Catalysed by alcohol dehydrogenase: RTCIAT899_CH05160, RTCIAT899_PB00810; S-(hydroxymethyl)glutathione dehydrogenase / alcohol dehydrogenase: RTCIAT899_CH09520, RTCIAT899_PC05295; alcohol dehydrogenase, propanol-preferring: RTCIAT899_CH05160, RTCIAT899_PC08675.
trans-3-Chloro-2-propene-1-ol <=> trans-1,3-Dichloropropene. trans-1,3-Dichloropropene + H2O <=> trans-3-Chloro-2-propene-1-ol + Hydrochloric acid (R05367, EC 3.8.1.5). Catalysed by haloalkane dehalogenase: RTCIAT899_CH16065.
cis-3-Chloroacrylic acid <=> cis-3-Chloroallyl aldehyde. cis-3-Chloroallyl aldehyde + H2O <=> cis-3-Chloroacrylic acid + 2 H+ (R05238, EC 1.2.1.3). Catalysed by aldehyde dehydrogenase (NAD+): RTCIAT899_PC00075, RTCIAT899_PC01250, RTCIAT899_PC06200, RTCIAT899_PC08335.
cis-3-Chloroallyl aldehyde <=> cis-3-Chloro-2-propene-1-ol. cis-3-Chloro-2-propene-1-ol + NAD+ <=> cis-3-Chloroallyl aldehyde + NADH + H+ (R05234, EC 1.1.1.1). Catalysed by alcohol dehydrogenase: RTCIAT899_CH05160, RTCIAT899_PB00810; S-(hydroxymethyl)glutathione dehydrogenase / alcohol dehydrogenase: RTCIAT899_CH09520, RTCIAT899_PC05295; alcohol dehydrogenase, propanol-preferring: RTCIAT899_CH05160, RTCIAT899_PC08675.
cis-3-Chloro-2-propene-1-ol <=> cis-1,3-Dichloropropene. cis-1,3-Dichloropropene + H2O <=> cis-3-Chloro-2-propene-1-ol + Hydrochloric acid (R05368, EC 3.8.1.5). Catalysed by haloalkane dehalogenase: RTCIAT899_CH16065.
Chloroacetic acid <=> Chloroacetaldehyde. Chloroacetaldehyde + NAD+ + H2O <=> Chloroacetic acid + NADH + H+ (R05286, EC 1.2.1.3). Catalysed by aldehyde dehydrogenase (NAD+): RTCIAT899_PC00075, RTCIAT899_PC01250, RTCIAT899_PC06200, RTCIAT899_PC08335.
2-Chloroethanol <=> 1,2-Dichloroethane. 1,2-Dichloroethane + H2O <=> 2-Chloroethanol + Hydrochloric acid (R05284, EC 3.8.1.5). Catalysed by haloalkane dehalogenase: RTCIAT899_CH16065.
Chloroacetic acid <=> Glycolate. Chloroacetic acid + H2O <=> Glycolate + Hydrochloric acid (R05287, EC 3.8.1.2, 3.8.1.3). Catalysed by 2-haloacid dehalogenase: dehII (RTCIAT899_PC08355); haloacetate dehalogenase: RTCIAT899_PC06330.
cis-2-Chloro-4-carboxymethylenebut-2-en-1,4-olide <=> 2-Chloromaleylacetate. cis-2-Chloro-4-carboxymethylenebut-2-en-1,4-olide + H2O <=> 2-Chloromaleylacetate (R05511, EC 3.1.1.45). Catalysed by carboxymethylenebutenolidase: RTCIAT899_CH03760.
4-Chlorocatechol <=> 5-Chloro-2-hydroxymuconic semialdehyde. 4-Chlorocatechol + Oxygen <=> 5-Chloro-2-hydroxymuconic semialdehyde (R05406, EC 1.13.11.2). Catalysed by catechol 2,3-dioxygenase: RTCIAT899_CH05315.
Hydroxyatrazine <=> N-Isopropylammelide. Hydroxyatrazine + H2O <=> N-Isopropylammelide + Ethylamine (R05559, EC 3.5.4.43). Catalysed by hydroxydechloroatrazine ethylaminohydrolase: RTCIAT899_PC01345.
Cyanuric acid <=> 1-Carboxybiuret. Cyanuric acid + H2O <=> 1-Carboxybiuret (R12332, EC 3.5.2.15). Catalysed by cyanuric acid amidohydrolase: RTCIAT899_PC08525.
Biuret <=> Urea-1-carboxylate. Biuret + H2O <=> Urea-1-carboxylate + Ammonia (R05563, EC 3.5.1.84). Catalysed by biuret amidohydrolase: RTCIAT899_PC08520, RTCIAT899_PC08535.
Cobalt-precorrin 3 <=> Cobalt-precorrin 4. Cobalt-precorrin 3 + S-Adenosyl-L-methionine <=> Cobalt-precorrin 4 + S-Adenosyl-L-homocysteine (R05809, EC 2.1.1.131). Catalysed by precorrin-3B C17-methyltransferase / cobalt-factor III methyltransferase: cobJ.
L-Allothreonine <=> Glycine. L-Allothreonine <=> Glycine + Acetaldehyde (R06171, EC 4.1.2.48). Catalysed by threonine aldolase: RTCIAT899_CH15165.
(R,R)-Tartaric acid <=> 2-Hydroxy-3-oxosuccinate. (R,R)-Tartaric acid + NAD+ <=> 2-Hydroxy-3-oxosuccinate + NADH + H+ (R06180, EC 1.1.1.93). Catalysed by tartrate dehydrogenase/decarboxylase / D-malate dehydrogenase: RTCIAT899_PC08340.
4'-Hydroxyacetophenone <=> 4-Hydroxyphenyl acetate. 4'-Hydroxyacetophenone + NADPH + H+ + Oxygen <=> 4-Hydroxyphenyl acetate + NADP+ + H2O (R06892, EC 1.14.13.84). Catalysed by 4-hydroxyacetophenone monooxygenase: RTCIAT899_PB00970.
4-Fluorocatechol <=> 3-Fluoro-cis,cis-muconate. 4-Fluorocatechol + Oxygen <=> 3-Fluoro-cis,cis-muconate (R08115, EC 1.13.11.1). Catalysed by catechol 1,2-dioxygenase: RTCIAT899_PC07960.
4-Fluoromuconolactone <=> 2-Maleylacetate. 4-Fluoromuconolactone + H2O <=> 2-Maleylacetate + Hydrofluoric acid (R08121, EC 3.1.1.45). Catalysed by carboxymethylenebutenolidase: RTCIAT899_CH03760.
Ethanol <=> Acetaldehyde. Ethanol + Ubiquinone <=> Acetaldehyde + Ubiquinol (R09479, EC 1.1.5.5). Catalysed by alcohol dehydrogenase (quinone), cytochrome c subunit: RTCIAT899_PC07565.
1D-chiro-Inositol <=> 1-Keto-D-chiro-inositol. 1D-chiro-Inositol + NAD+ <=> 1-Keto-D-chiro-inositol + NADH + H+ (R09951, EC 1.1.1.369). Catalysed by myo-inositol 2-dehydrogenase / D-chiro-inositol 1-dehydrogenase: RTCIAT899_CH13400.
1-Keto-D-chiro-inositol <=> 2,4,6/3,5-Pentahydroxycyclohexanone (R09952, EC 5.3.99.11). Catalysed by 2-keto-myo-inositol isomerase: RTCIAT899_PC07030.
Linamarin <=> Acetone cyanohydrin. Linamarin + H2O <=> Acetone cyanohydrin + beta-D-Glucose (R10040, EC 3.2.1.21). Catalysed by beta-glucosidase: RTCIAT899_PA00835, RTCIAT899_PC05495, RTCIAT899_PC08655; beta-glucosidase: RTCIAT899_CH15530.
2-Dehydro-3-deoxy-L-fuconate <=> 2,4-Diketo-3-deoxy-L-fuconate. 2-Dehydro-3-deoxy-L-fuconate + NAD+ <=> 2,4-Diketo-3-deoxy-L-fuconate + NADH + H+ (R10690, EC 1.1.1.434). Catalysed by 2-dehydro-3-deoxy-L-fuconate 4-dehydrogenase: RTCIAT899_CH15690.
(S)-2-Aminobutanoate <=> 2-Oxobutanoate. (S)-2-Aminobutanoate + 2-Oxoglutarate <=> 2-Oxobutanoate + L-Glutamate (R10991, EC 2.6.1.42). Catalysed by branched-chain amino acid aminotransferase: RTCIAT899_CH05165, ilvE.
(S)-2-Aminobutanoate <=> gamma-L-Glutamyl-L-2-aminobutyrate. ATP + L-Glutamate + (S)-2-Aminobutanoate <=> ADP + Orthophosphate + gamma-L-Glutamyl-L-2-aminobutyrate (R10993, EC 6.3.2.2). Catalysed by glutamate---cysteine ligase: RTCIAT899_CH03800.
gamma-L-Glutamyl-L-2-aminobutyrate <=> Ophthalmate. ATP + gamma-L-Glutamyl-L-2-aminobutyrate + Glycine <=> ADP + Orthophosphate + Ophthalmate (R10994, EC 6.3.2.3). Catalysed by glutathione synthase: gshB.
Oxamate <=> Oxalate. Oxamate + H2O <=> Oxalate + Ammonia (R11617, EC 3.5.1.126). Catalysed by oxamate amidohydrolase: ggt3 (RTCIAT899_PC01410).
H. pylori KDO2-lipid IVA <=> Stearoyl-KDO2-lipid IVA. Octadecanoyl-[acyl-carrier protein] + H. pylori KDO2-lipid IVA <=> Stearoyl-KDO2-lipid IVA + Acyl-carrier protein (R12193, EC 2.3.1.-). Catalysed by Kdo2-lipid IVA lauroyltransferase/acyltransferase: lpxXL, RTCIAT899_PC05625.
Acyl-[acyl-carrier protein] <=> Acyl phosphate. Acyl-[acyl-carrier protein] + Orthophosphate <=> Acyl phosphate + Acyl-carrier protein (R12240, EC 2.3.1.274). Catalysed by phosphate acyltransferase: plsX (RTCIAT899_CH06525).
Daidzin <=> Daidzein. Daidzin + H2O <=> Daidzein + beta-D-Glucose (R13051, EC 3.2.1.21). Catalysed by beta-glucosidase: RTCIAT899_PA00835, RTCIAT899_PC05495, RTCIAT899_PC08655; beta-glucosidase: RTCIAT899_CH15530.
Acyl-[acyl-carrier protein] + Malonyl-[acyl-carrier protein] <=> 3-Oxoacyl-[acyl-carrier protein] + CO2 + Acyl-carrier protein (R02768, EC 2.3.1.179, 2.3.1.41). Catalysed by 3-oxoacyl-[acyl-carrier-protein] synthase I: RTCIAT899_CH00535; 3-oxoacyl-[acyl-carrier-protein] synthase II: fabF, RTCIAT899_CH09030, RTCIAT899_CH10530, RTCIAT899_CH10535, RTCIAT899_PC00895.
1,3,4,6-Tetrachloro-1,4-cyclohexadiene + H2O <=> 2,4,5-Trichloro-2,5-cyclohexadiene-1-ol + Hydrochloric acid (R05369, EC 3.8.1.5). Catalysed by haloalkane dehalogenase: RTCIAT899_CH16065.
2,4,5-Trichloro-2,5-cyclohexadiene-1-ol + H2O <=> 2,5-Dichloro-2,5-cyclohexadiene-1,4-diol + Hydrochloric acid (R05370, EC 3.8.1.5). Catalysed by haloalkane dehalogenase: RTCIAT899_CH16065.

Other genes on the map
fixN (RTCIAT899_PB01150): cbb3-type cytochrome c oxidase subunit I [K00404; EC 7.1.1.9]
fixO (RTCIAT899_PB01155): cbb3-type cytochrome c oxidase subunit II [K00405]
fixP (RTCIAT899_PB01165): cbb3-type cytochrome c oxidase subunit III [K00406]
fixQ (RTCIAT899_PB01160): cbb3-type cytochrome c oxidase component [K00407]
petA (RTCIAT899_CH12765): ubiquinol-Cytochrome c reductase, iron-sulfur subunit [K00411; EC 7.1.1.8]
RTCIAT899_CH12760: cytochrome B [K00412]
RTCIAT899_CH12755: ubiquinol-cytochrome c reductase, cytochrome c1 subunit protein [K00413]
atpB (RTCIAT899_CH04150): ATP synthase F0, A subunit [K02108]
RTCIAT899_CH04160: ATP synthase B' chain (Subunit II) [K02109]
RTCIAT899_CH04165: ATP synthase B chain (Subunit I) [K02109]
RTCIAT899_CH04155: hypothetical protein [K02110]
atpA (RTCIAT899_CH16735): ATP synthase F1, alpha subunit [K02111; EC 7.1.2.2, 7.2.2.1]
atpD (RTCIAT899_CH16725): ATP synthase F1, beta subunit [K02112; EC 7.1.2.2, 7.2.2.1]
atpH (RTCIAT899_CH16740): ATP synthase F1, delta subunit [K02113]
atpC (RTCIAT899_CH16720): ATP synthase F1, epsilon subunit [K02114]
atpG (RTCIAT899_CH16730): ATP synthase F1, gamma subunit [K02115]
RTCIAT899_CH04560: cytochrome c oxidase assembly protein CtaG [K02258]
coxA (RTCIAT899_CH04545): cytochrome c oxidase, subunit I [K02274; EC 7.1.1.9]
RTCIAT899_PC00155: cytochrome c oxidase, subunit I [K02274; EC 7.1.1.9]
coxB (RTCIAT899_CH04540): cytochrome c oxidase, subunit II [K02275; EC 7.1.1.9]
RTCIAT899_PC00150: alternative cytochrome c oxidase subunit 2 [K02275; EC 7.1.1.9]
RTCIAT899_CH04565: cytochrome c oxidase subunit 3 [K02276; EC 7.1.1.9]
RTCIAT899_PC00160: cytochrome-c oxidase subunit III protein [K02276; EC 7.1.1.9]
RTCIAT899_PC00165: cytochrome-c oxidase subunit III protein [K02276; EC 7.1.1.9]
RTCIAT899_PC00170: cytochrome c oxidase subunit IV [K02277; EC 7.1.1.9]
cyoC (RTCIAT899_CH00930): cytochrome o ubiquinol oxidase subunit III [K02299]
cyoD (RTCIAT899_CH00925): cytochrome o ubiquinol oxidase subunit IV [K02300]
RTCIAT899_CH02680: fucose dissimilation pathway protein [K02431; EC 5.1.3.29]
RTCIAT899_CH15785: RbsD/FucU family protein [K02431; EC 5.1.3.29]
waaL (RTCIAT899_CH18230): O-antigen ligase WaaL [K02847; EC 2.4.99.26]
RTCIAT899_CH11390: cell division penicillin-binding protein [K03587; EC 3.4.16.4]
RTCIAT899_PC00015: cell division penicillin-binding protein [K03587; EC 3.4.16.4]
mtgA (RTCIAT899_CH18035): monofunctional biosynthetic peptidoglycan transglycosylase [K03814; EC 2.4.99.28]
RTCIAT899_CH10910: NADH dehydrogenase protein [K03885; EC 1.6.5.9]
RTCIAT899_PA00725: NADH dehydrogenase protein [K03885; EC 1.6.5.9]
RTCIAT899_CH00760: penicillin-binding protein 1A [K05366; EC 2.4.99.28, 3.4.16.4]
RTCIAT899_CH05420: cell wall biosynthesis penicillin-binding protein [K05366; EC 2.4.99.28, 3.4.16.4]
RTCIAT899_CH07260: penicillin-binding protein 1A [K05366; EC 2.4.99.28, 3.4.16.4]
pbpC (RTCIAT899_CH01690): penicillin-binding protein 1C [K05367; EC 2.4.99.28]
RTCIAT899_CH04520: D-alanyl-D-alanine carboxypeptidase protein [K07258; EC 3.4.16.4]
RTCIAT899_CH09085: D-alanyl-D-alanine carboxypeptidase [K07258; EC 3.4.16.4]
RTCIAT899_CH09145: D-alanyl-D-alanine carboxypeptidase protein [K07258; EC 3.4.16.4]
RTCIAT899_CH00690: putative cytochrome c-like protein [K08738]
RTCIAT899_CH13005: cytochrome c2 [K08738]
RTCIAT899_PC00145: cytochrome c2 [K08738]

Modules complete in this genome
Valine/isoleucine biosynthesis, pyruvate => valine / 2-oxobutanoate => isoleucine (M00019)
Serine biosynthesis, glycerate-3P => serine (M00020)
Cysteine biosynthesis, serine => cysteine (M00021)
Shikimate pathway, phosphoenolpyruvate + erythrose-4P => chorismate (M00022)
Tryptophan biosynthesis, chorismate => tryptophan (M00023)
Phenylalanine biosynthesis, chorismate => phenylpyruvate => phenylalanine (M00024)
Tetrahydrofolate biosynthesis, GTP => THF (M00126)
Histidine biosynthesis, PRPP => histidine (M00026)
Ornithine biosynthesis, glutamate => ornithine (M00028)
Pyrimidine degradation, uracil => beta-alanine, thymine => 3-aminoisobutanoate (M00046)
De novo purine biosynthesis, PRPP + glutamine => IMP (M00048)
Adenine ribonucleotide biosynthesis, IMP => ADP,ATP (M00049)
Guanine ribonucleotide biosynthesis, IMP => GDP,GTP (M00050)
Pyrimidine ribonucleotide biosynthesis, UMP => UDP/UTP,CDP/CTP (M00052)
Cytochrome c oxidase, cbb3-type (M00156)
Polyamine biosynthesis, arginine => ornithine => putrescine (M00134)
Deoxyribonucleotide biosynthesis, ADP/GDP/CDP/UDP => dATP/dGTP/dCTP/dUTP (M00053)
Tyrosine biosynthesis, chorismate => arogenate => tyrosine (M00040)
beta-Oxidation, acyl-CoA synthesis (M00086)
C1-unit interconversion, prokaryotes (M00140)
NADH:quinone oxidoreductase, prokaryotes (M00144)
Succinate dehydrogenase, prokaryotes (M00149)
Citrate cycle, first carbon oxidation, oxaloacetate => 2-oxoglutarate (M00010)
Citrate cycle, second carbon oxidation, 2-oxoglutarate => oxaloacetate (M00011)
Glyoxylate cycle (M00012)
Glycolysis, core module involving three-carbon compounds (M00002)
Pentose phosphate pathway (Pentose phosphate cycle) (M00004)
PRPP biosynthesis, ribose-5P => PRPP (M00005)
Pentose phosphate pathway, oxidative phase, glucose-6P => ribulose-5P (M00006)
NAD biosynthesis, aspartate => quinolinate => NAD (M00115)
Glutathione biosynthesis, glutamate => glutathione (M00118)
Pentose phosphate pathway, non-oxidative phase, fructose-6P => ribose-5P (M00007)
Entner-Doudoroff pathway, glucose-6P => glyceraldehyde-3P + pyruvate (M00008)
Citrate cycle (TCA cycle, Krebs cycle) (M00009)
Proline biosynthesis, glutamate => proline (M00015)
Lysine biosynthesis, succinyl-DAP pathway, aspartate => lysine (M00016)
Threonine biosynthesis, aspartate => homoserine => threonine (M00018)
Coenzyme A biosynthesis, pantothenate => CoA (M00120)
Propanoyl-CoA metabolism, propanoyl-CoA => succinyl-CoA (M00741)
Cytochrome bc1 complex respiratory unit (M00151)
Cytochrome c oxidase, prokaryotes (M00155)
UDP-Glc biosynthesis, Glc => UDP-Glc (M00549)
Galactonate degradation, De Ley-Doudoroff pathway, galactonate => glycerate-3P (M00552)
Betaine biosynthesis, choline => betaine (M00555)
Glycine cleavage system (M00621)
Cytochrome o ubiquinol oxidase (M00417)
Assimilatory nitrate reduction, nitrate => ammonia (M00531)
Nicotinate degradation, nicotinate => fumarate (M00622)
Isoleucine biosynthesis, threonine => 2-oxobutanoate => isoleucine (M00570)
F-type ATPase, prokaryotes and chloroplasts (M00157)
Leucine biosynthesis, 2-oxoisovalerate => 2-oxoisocaproate (M00432)
Fatty acid biosynthesis, initiation (M00082)
Fatty acid biosynthesis, elongation (M00083)
Pyruvate oxidation, pyruvate => acetyl-CoA (M00307)
Phosphatidylcholine (PC) biosynthesis, PE => PC (M00091)
Phosphatidylethanolamine (PE) biosynthesis, PA => PS => PE (M00093)
CAM (Crassulacean acid metabolism), light (M00169)
Nitrogen fixation, nitrogen => ammonia (M00175)
Arginine biosynthesis, ornithine => arginine (M00844)
dTDP-L-Rha biosynthesis, Glc-1P => dTDP-L-Rha (M00793)
Glycogen biosynthesis, glucose-1P => glycogen/starch (M00854)
Lipoic acid biosynthesis, plants and bacteria, octanoyl-ACP => dihydrolipoyl-E2/H (M00881)
Molybdenum cofactor biosynthesis, GTP => molybdenum cofactor (M00880)
Pyrimidine deoxyribonucleotide biosynthesis, UDP => dTTP (M00938)
Betaine degradation, bacteria, betaine => pyruvate (M00975)
Proline degradation, proline => glutamate (M00970)
Guanine ribonucleotide degradation, GMP => Urate (M00959)
Cobalamin biosynthesis, aerobic, uroporphyrinogen III => precorrin 2 => cobyrinate a,c-diamide (M00925)
UDP-GlcNAc biosynthesis, prokaryotes, Fru-6P => UDP-GlcNAc (M00909)
Adenine ribonucleotide degradation, AMP => Urate (M00958)
Ectoine degradation, ectoine => aspartate (M00919)
Thiamine salvage pathway, HMP/HET => TMP (M00899)
UDP-MurNAc biosynthesis, Fru-6P => UDP-MurNAc (M00995)
GDP-L-Fuc biosynthesis, GDP-Man => GDP-L-Fuc (M01016)
PreQ1 biosynthesis, GTP => 7-Aminomethyl-7-deazaguanine (M00988)
UDP-Xyl/L-Ara biosynthesis, UDP-Glc => UDP-Xyl => UDP-L-Ala (M00997)
UDP-GlcA/GalA biosynthesis, UDP-Glc => UDP-GlcA => UDP-GalA (M00999)
GDP-D-Rha4N biosynthesis, Fru-6P => GDP-D-Rha4N (M01006)
UDP-QuiNAc biosynthesis, UDP-GlcNAc => UDP-QuiNAc (M01009)
UDP-Galf biosynthesis, UDP-Glc => UDP-Galf (M01004)
GDP-Man biosynthesis, Fru-6P => GDP-Man (M01000)

Related pathways
Glycolysis / Gluconeogenesis; Citrate cycle (TCA cycle); Pentose phosphate pathway; Pentose and glucuronate interconversions; Fructose and mannose metabolism; Galactose metabolism; Ascorbate and aldarate metabolism; Fatty acid biosynthesis; Fatty acid degradation; Mycolic acid biosynthesis; Ubiquinone and other terpenoid-quinone biosynthesis; Oxidative phosphorylation; Arginine biosynthesis; Purine metabolism; Pyrimidine metabolism; Alanine, aspartate and glutamate metabolism; Glycine, serine and threonine metabolism; Monobactam biosynthesis; Cysteine and methionine metabolism; Valine, leucine and isoleucine degradation; Valine, leucine and isoleucine biosynthesis; Lysine biosynthesis; Lysine degradation; Penicillin and cephalosporin biosynthesis; Arginine and proline metabolism; Carbapenem biosynthesis; Histidine metabolism; Tyrosine metabolism; Phenylalanine metabolism; Chlorocyclohexane and chlorobenzene degradation; Benzoate degradation; Fluorobenzoate degradation; Tryptophan metabolism; Phenylalanine, tyrosine and tryptophan biosynthesis; Novobiocin biosynthesis; beta-Alanine metabolism; Taurine and hypotaurine metabolism; Phosphonate and phosphinate metabolism; Selenocompound metabolism; Cyanoamino acid metabolism; D-Amino acid metabolism; Glutathione metabolism; Starch and sucrose metabolism; Other glycan degradation; Amino sugar and nucleotide sugar metabolism; Streptomycin biosynthesis; Polyketide sugar unit biosynthesis; Acarbose and validamycin biosynthesis; Lipopolysaccharide biosynthesis; Biosynthesis of various nucleotide sugars; Exopolysaccharide biosynthesis; Peptidoglycan biosynthesis; Teichoic acid biosynthesis; Glycerolipid metabolism; Inositol phosphate metabolism; Glycerophospholipid metabolism; Sphingolipid metabolism; Pyruvate metabolism; Xylene degradation; Toluene degradation; Chloroalkane and chloroalkene degradation; Naphthalene degradation; Aminobenzoate degradation; Glyoxylate and dicarboxylate metabolism; Nitrotoluene degradation; Propanoate metabolism; Styrene degradation; Butanoate metabolism; C5-Branched dibasic acid metabolism; One carbon pool by folate; Methane metabolism; Carbon fixation by Calvin cycle; Other carbon fixation pathways; Thiamine metabolism; Riboflavin metabolism; Vitamin B6 metabolism; Nicotinate and nicotinamide metabolism; Pantothenate and CoA biosynthesis; Biotin metabolism; Lipoic acid metabolism; Folate biosynthesis; Atrazine degradation; Porphyrin metabolism; Terpenoid backbone biosynthesis; Carotenoid biosynthesis; Pinene, camphor and geraniol degradation; Nitrogen metabolism; Sulfur metabolism; Caprolactam degradation; Degradation of flavonoids; Biosynthesis of various other secondary metabolites; Biosynthesis of various antibiotics; Biosynthesis of various plant secondary metabolites; Biosynthesis of unsaturated fatty acids
